One subsystem of filtered-Reactions.tbl (DriesClose/Validation-PaRMMoSaHN), a genome-scale metabolic model of an organism or community that the file does not name: 3 reactions and 1 gene.

1. rxn04674, EC 2.1.1.163
   S-Adenosyl-L-methionine + Demethylphylloquinone => H+ + S-Adenosyl-homocysteine + Vitamin K1  (cytosol)
   Genes: MAHDIM_09405

2. S-adenosylmethione:2-demthylmenaquinole methyltransferase (menaquinone 8), EC 2.1.1.163
   S-Adenosyl-L-methionine + 2-Demethylmenaquinol 8 => H+ + S-Adenosyl-homocysteine + Menaquinol 8  (cytosol)
   Genes: MAHDIM_09405

3. RXN-9220, EC 2.1.1.163
   S-Adenosyl-L-methionine + 2-[(2E,6E,10E,14E,18E)-3,7,11,15,19,23-hexamethyltetracosa-2,6,10,14,18,22-hexaen-1-yl]naphthalene-1,4-diol => H+ + S-Adenosyl-homocysteine + Menaquinol6  (cytosol)
   Genes: MAHDIM_09405

Subsystem: menaquinol-13 biosynthesis